Biotin metabolism in Acinetobacter baumannii strain 470.1311
Subsystem of iCN718 strain model 470.1311, a genome-scale metabolic model of Acinetobacter baumannii strain 470.1311. It holds 6 reactions and 5 genes.

reaction | equation | compartment | EC | gene rule | PMID
8-amino-7-oxononanoate synthase | L-Alanine + H+ + Pimeloyl-CoA ⇌ 8-Amino-7-oxononanoate + CO2 + CoA | cytosol | 2.3.1.47 | ABAYE3003 | -
Adenosylmethionine-8-amino-7-oxononanoate transaminase | 8-Amino-7-oxononanoate + S-Adenosyl-L-methionine ⇌ S-Adenosyl-4-methylthio-2-oxobutanoate + 7,8-Diaminononanoate | cytosol | 2.6.1.62 | ABAYE3004 | -
Dethiobiotin synthase | ATP C10H12N5O13P3 + CO2 + 7,8-Diaminononanoate → ADP C10H12N5O10P2 + Dethiobiotin + 3 H+ + Phosphate | cytosol | 6.3.3.3 | ABAYE3001 | -
Biotin synthase | Dethiobiotin + 2 Sulfur → Biotin + Hydrogen sulfide | cytosol | 2.8.1.6 | ABAYE2129 | -
Biotin acetyl CoA carboxylase ligase | ATP C10H12N5O13P3 + Biotin + H+ → Biotinyl 5 AMP C20H27N7O9PS + Diphosphate | cytosol | 6.2.1.11, 6.3.4.10, 6.3.4.11 | ABAYE3015 | -
BACCL2 | Apo carboxylase + Biotinyl 5 AMP C20H27N7O9PS + Holo carboxylase → AMP C10H12N5O7P | cytosol | - | ABAYE3015 | -

Genes: ABAYE3003, ABAYE3004, ABAYE3001, ABAYE2129, ABAYE3015